Organism: Saccharomyces cerevisiae S288C
Source: YMDB

Reactions of these enzymes among the pathway's metabolites:
1. DG(14:0/24:0/0:0) + Cytidine triphosphate => PA(14:0/16:0) + Hydrogen Ion + CDP; enzyme: CTP-dependent diacylglycerol kinase 1 (DGK1)
2. PA(14:0/16:0) + Water => DG(14:0/24:0/0:0) + Phosphate; enzyme: Phosphatidic acid phosphohydrolase 1 (PAH1)
3. DG(14:0/24:0/0:0) + water => hydron + Palmitic acid + MG(16:0/0:0/0:0); enzyme: Lipase 3 (TGL3)
4. MG(16:0/0:0/0:0) + water => Palmitic acid + hydron + Glycerol; enzyme: Monoglyceride lipase (YJU3)

Proteins:
Diacylglycerol O-acyltransferase 1 (DGA1, YOR245C, Q08650); Probable 1-acyl-sn-glycerol-3-phosphate acyltransferase (SLC1, YDL052C, P33333); Glycerol-3-phosphate O-acyltransferase 1 (GPT1, YBL011W, P32784); Glycerol-3-phosphate O-acyltransferase 2 (GPT2, YKR067W, P36148); Lysophospholipid acyltransferase (ALE1, YOR175C, Q08548); CTP-dependent diacylglycerol kinase 1 (DGK1, YOR311C, Q12382); Sterol esterase TGL1 (TGL1, YKL140W, P34163); Lipase 2 (TGL2, YDR058C, P54857); Lipase 3 (TGL3, YMR313C, P40308); Lipase 5 (TGL5, YOR081C, Q12043); Lipase 4 (TGL4, YKR089C, P36165); Monoglyceride lipase (YJU3, YKL094W, P28321); Phosphatidic acid phosphohydrolase 1 (PAH1, YMR165C, P32567); Lysophosphatidic acid:oleoyl-CoA acyltransferase 1 (LOA1, YPR139C, Q06508)

Metabolites:
Coenzyme A; CDP; Palmitic acid; Glycerol 3-phosphate; Cytidine triphosphate; Glycerol; cerotic acid; hydron; water; phosphate; PA(16:0/16:1(9Z)); DG(14:0/24:0/0:0); LPA(14:0/0:0); MG(16:0/0:0/0:0); PA(14:0/16:0); TG(14:0/16:0/24:0)

Pathway: Triacylglycerol metabolism TG(14:0/16:0/24:0) (PW007837)